A KEGG organism pathway
Organism: Methylobacterium sp. NMS14P (Prokaryotes > Bacteria > Alphaproteobacteria > Methylobacterium)
The steps and any description are KEGG's general ones. This genome's genes are matched to them by orthology.
Only part of this genome's gene assignments is listed here.

## Genes
metH (LOK46_11490): 5-methyltetrahydrofolate--homocysteine methyltransferase [K00548; EC 2.1.1.13]

Name of this pathway: Folate transport and metabolism - Methylobacterium sp. NMS14P
KEGG pathway mens04981
Class: Organismal Systems > Digestive system
